# 2-Oxocarboxylic acid metabolism - Crossiella sp. CA-258035
KEGG pathway cros01210
Organism: Crossiella sp. CA-258035 (Prokaryotes > Bacteria > Actinomycetota > Crossiella)
The steps and any description are KEGG's general ones. This genome's genes are matched to them by orthology.
Class: Pathway map

## Valine/isoleucine biosynthesis, pyruvate => valine / 2-oxobutanoate => isoleucine (module M00019, complete in this genome)
Step 1: Pyruvate => (S)-2-Acetolactate. (S)-2-Acetolactate + CO2 <=> 2 Pyruvate (R00226, EC 2.2.1.6). Catalysed by acetolactate synthase I/II/III large subunit: N8J89_06370, N8J89_21570, N8J89_24140, N8J89_34410, N8J89_35965; acetolactate synthase I/III small subunit: ilvN (N8J89_34405).
Step 2: (S)-2-Acetolactate <=> 3-Hydroxy-3-methyl-2-oxobutanoic acid (R05071, EC 1.1.1.86). Catalysed by ketol-acid reductoisomerase: ilvC (N8J89_34400).
Step 3: 3-Hydroxy-3-methyl-2-oxobutanoic acid => (R)-2,3-Dihydroxy-3-methylbutanoate. (R)-2,3-Dihydroxy-3-methylbutanoate + NADP+ <=> 3-Hydroxy-3-methyl-2-oxobutanoic acid + NADPH + H+ (R04440, EC 1.1.1.86). Catalysed by ketol-acid reductoisomerase: ilvC.
  Alternative to steps 2-3: (S)-2-Acetolactate => (R)-2,3-Dihydroxy-3-methylbutanoate. (R)-2,3-Dihydroxy-3-methylbutanoate + NADP+ <=> (S)-2-Acetolactate + NADPH + H+ (R04439, EC 1.1.1.86). Catalysed by ketol-acid reductoisomerase: ilvC.
Step 4: (R)-2,3-Dihydroxy-3-methylbutanoate => 3-Methyl-2-oxobutanoic acid. (R)-2,3-Dihydroxy-3-methylbutanoate <=> 3-Methyl-2-oxobutanoic acid + H2O (R04441, EC 4.2.1.9). Catalysed by dihydroxy-acid dehydratase: ilvD (N8J89_28300), ilvD (N8J89_34420).
Step 5: 3-Methyl-2-oxobutanoic acid <=> L-Valine. L-Valine + 2-Oxoglutarate <=> 3-Methyl-2-oxobutanoic acid + L-Glutamate (R01214, EC 2.6.1.42). Catalysed by branched-chain amino acid aminotransferase: N8J89_09185.
Step 6: New starting compound: 2-Oxobutanoate => (S)-2-Aceto-2-hydroxybutanoate. Pyruvate + 2-Oxobutanoate <=> (S)-2-Aceto-2-hydroxybutanoate + CO2 (R08648, EC 2.2.1.6). Catalysed by acetolactate synthase I/II/III large subunit: N8J89_06370, N8J89_21570, N8J89_24140, N8J89_34410, N8J89_35965; acetolactate synthase I/III small subunit: ilvN.
Step 7: (S)-2-Aceto-2-hydroxybutanoate <=> (R)-3-Hydroxy-3-methyl-2-oxopentanoate (R05069, EC 1.1.1.86). Catalysed by ketol-acid reductoisomerase: ilvC.
Step 8: (R)-3-Hydroxy-3-methyl-2-oxopentanoate => (R)-2,3-Dihydroxy-3-methylpentanoate. (R)-2,3-Dihydroxy-3-methylpentanoate + NADP+ <=> (R)-3-Hydroxy-3-methyl-2-oxopentanoate + NADPH + H+ (R05068, EC 1.1.1.86). Catalysed by ketol-acid reductoisomerase: ilvC.
Step 9: (R)-2,3-Dihydroxy-3-methylpentanoate => (S)-3-Methyl-2-oxopentanoic acid. (R)-2,3-Dihydroxy-3-methylpentanoate <=> (S)-3-Methyl-2-oxopentanoic acid + H2O (R05070, EC 4.2.1.9). Catalysed by dihydroxy-acid dehydratase: ilvD.
Step 10: (S)-3-Methyl-2-oxopentanoic acid <=> L-Isoleucine. L-Isoleucine + 2-Oxoglutarate <=> (S)-3-Methyl-2-oxopentanoic acid + L-Glutamate (R02199, EC 2.6.1.42). Catalysed by branched-chain amino acid aminotransferase: N8J89_09185.

## Citrate cycle, first carbon oxidation, oxaloacetate => 2-oxoglutarate (module M00010, complete in this genome)
Step 1: Oxaloacetate + Acetyl-CoA => Citrate. Citrate + CoA <=> Acetyl-CoA + H2O + Oxaloacetate (R00351, EC 2.3.3.1). Catalysed by citrate synthase: N8J89_02845, N8J89_02915.
Step 2: Citrate => Isocitrate. Citrate <=> cis-Aconitate + H2O (R01325, EC 4.2.1.3). Catalysed by aconitate hydratase: acnA (N8J89_13785). Then: Isocitrate <=> cis-Aconitate + H2O (R01900, EC 4.2.1.3). Catalysed by aconitate hydratase: acnA. Alternatively: Citrate <=> Isocitrate (R01324, EC 4.2.1.3). Catalysed by aconitate hydratase: acnA.
Step 3: Isocitrate => 2-Oxoglutarate. Isocitrate + NADP+ <=> Oxalosuccinate + NADPH + H+ (R01899, EC 1.1.1.42). Catalysed by isocitrate dehydrogenase: N8J89_03565. Then: Oxalosuccinate <=> 2-Oxoglutarate + CO2 (R00268, EC 1.1.1.42). Catalysed by isocitrate dehydrogenase: N8J89_03565. Alternatively: Isocitrate + NADP+ <=> 2-Oxoglutarate + CO2 + NADPH + H+ (R00267, EC 1.1.1.42). Catalysed by isocitrate dehydrogenase: N8J89_03565.

## Ornithine biosynthesis, glutamate => ornithine (module M00028, complete in this genome)
Step 1: L-Glutamate => N-Acetyl-L-glutamate. Acetyl-CoA + L-Glutamate <=> CoA + N-Acetyl-L-glutamate (R00259, EC 2.3.1.1). Catalysed by amino-acid N-acetyltransferase: N8J89_32995; glutamate N-acetyltransferase / amino-acid N-acetyltransferase: argJ (N8J89_11935).
Step 2: N-Acetyl-L-glutamate => N-Acetyl-L-glutamate 5-phosphate. ATP + N-Acetyl-L-glutamate <=> ADP + N-Acetyl-L-glutamate 5-phosphate (R02649, EC 2.7.2.8). Catalysed by acetylglutamate kinase: argB (N8J89_11940).
Step 3: N-Acetyl-L-glutamate 5-phosphate => N-Acetyl-L-glutamate 5-semialdehyde. N-Acetyl-L-glutamate 5-semialdehyde + Orthophosphate + NADP+ <=> N-Acetyl-L-glutamate 5-phosphate + NADPH + H+ (R03443, EC 1.2.1.38). Catalysed by N-acetyl-gamma-glutamyl-phosphate reductase: argC (N8J89_11930).
Step 4: N-Acetyl-L-glutamate 5-semialdehyde => N-Acetylornithine. N-Acetylornithine + 2-Oxoglutarate <=> N-Acetyl-L-glutamate 5-semialdehyde + L-Glutamate (R02283, EC 2.6.1.11). Catalysed by acetylornithine/N-succinyldiaminopimelate aminotransferase: N8J89_11945.
Step 5: N-Acetylornithine => L-Ornithine. N-Acetylornithine + L-Glutamate <=> L-Ornithine + N-Acetyl-L-glutamate (R02282, EC 2.3.1.35). Catalysed by glutamate N-acetyltransferase / amino-acid N-acetyltransferase: argJ.

## Leucine biosynthesis, 2-oxoisovalerate => 2-oxoisocaproate (module M00432, complete in this genome)
Step 1: 3-Methyl-2-oxobutanoic acid + Acetyl-CoA => alpha-Isopropylmalate. alpha-Isopropylmalate + CoA <=> Acetyl-CoA + 3-Methyl-2-oxobutanoic acid + H2O (R01213, EC 2.3.3.13). Catalysed by 2-isopropylmalate synthase: leuA (N8J89_01205), cimA (N8J89_34335).
Step 2: alpha-Isopropylmalate => (2R,3S)-3-Isopropylmalate. alpha-Isopropylmalate <=> 2-Isopropylmaleate + H2O (R03968, EC 4.2.1.33). Catalysed by 3-isopropylmalate/(R)-2-methylmalate dehydratase large subunit: leuC (N8J89_34280); 3-isopropylmalate/(R)-2-methylmalate dehydratase small subunit: leuD (N8J89_34275). Then: (2R,3S)-3-Isopropylmalate <=> 2-Isopropylmaleate + H2O (R04001, EC 4.2.1.33). Catalysed by 3-isopropylmalate/(R)-2-methylmalate dehydratase large subunit: leuC; 3-isopropylmalate/(R)-2-methylmalate dehydratase small subunit: leuD.
Step 3: (2R,3S)-3-Isopropylmalate => 4-Methyl-2-oxopentanoate. (2R,3S)-3-Isopropylmalate + NAD+ <=> (2S)-2-Isopropyl-3-oxosuccinate + NADH + H+ (R04426, EC 1.1.1.85). Catalysed by 3-isopropylmalate dehydrogenase: N8J89_34355. Then: 4-Methyl-2-oxopentanoate + CO2 <=> (2S)-2-Isopropyl-3-oxosuccinate (R01652). Non-enzymatic.

## Ectoine biosynthesis, aspartate => ectoine (module M00033, partly present)
Step 1: L-Aspartate => 4-Phospho-L-aspartate. ATP + L-Aspartate <=> ADP + 4-Phospho-L-aspartate (R00480, EC 2.7.2.4). Catalysed by aspartate kinase: N8J89_01235.
Step 2: 4-Phospho-L-aspartate => L-Aspartate 4-semialdehyde. L-Aspartate 4-semialdehyde + Orthophosphate + NADP+ <=> 4-Phospho-L-aspartate + NADPH + H+ (R02291, EC 1.2.1.11). Catalysed by aspartate-semialdehyde dehydrogenase: N8J89_01240.
Step 3: L-Aspartate 4-semialdehyde => L-2,4-Diaminobutanoate. L-Glutamate + L-Aspartate 4-semialdehyde <=> 2-Oxoglutarate + L-2,4-Diaminobutanoate (R06977, EC 2.6.1.76). Catalysed by diaminobutyrate-2-oxoglutarate transaminase: ectB (N8J89_15310), N8J89_30810, N8J89_32485.
Step 4: L-2,4-Diaminobutanoate => N(gamma)-Acetyldiaminobutyrate. Reaction R06978. No gene is listed for this step.
Step 5: N(gamma)-Acetyldiaminobutyrate => Ectoine. Reaction R06979. No gene is listed for this step.

## Isoleucine biosynthesis, pyruvate => 2-oxobutanoate (module M00535, partly present)
Step 1: Pyruvate => (R)-2-Methylmalate. Reaction R07399. No gene is listed for this step.
Step 2: (R)-2-Methylmalate => 2-Methylmaleate. (R)-2-Methylmalate <=> 2-Methylmaleate + H2O (R03896, EC 4.2.1.35). Catalysed by 3-isopropylmalate/(R)-2-methylmalate dehydratase large subunit: leuC; 3-isopropylmalate/(R)-2-methylmalate dehydratase small subunit: leuD.
Step 3: 2-Methylmaleate => D-erythro-3-Methylmalate. 2-Methylmaleate + H2O <=> D-erythro-3-Methylmalate (R03898, EC 4.2.1.35). Catalysed by 3-isopropylmalate/(R)-2-methylmalate dehydratase large subunit: leuC; 3-isopropylmalate/(R)-2-methylmalate dehydratase small subunit: leuD.
Step 4: D-erythro-3-Methylmalate => 2-Oxobutanoate. 2-Oxobutanoate + CO2 + NADH + H+ <=> D-erythro-3-Methylmalate + NAD+ (R00994, EC 1.1.1.85). Catalysed by 3-isopropylmalate dehydrogenase: N8J89_34355.

## Further reactions
  Links 2-Oxoglutarate + L-Phenylalanine and L-Glutamate + Phenylpyruvate. L-Phenylalanine + 2-Oxoglutarate <=> Phenylpyruvate + L-Glutamate (R00694, EC 2.6.1.1). Catalysed by aspartate aminotransferase: N8J89_04610, N8J89_38660.
  Links 2-Oxoglutarate + L-Tyrosine and L-Glutamate + 3-(4-Hydroxyphenyl)pyruvate. L-Tyrosine + 2-Oxoglutarate <=> 3-(4-Hydroxyphenyl)pyruvate + L-Glutamate (R00734, EC 2.6.1.1). Catalysed by aspartate aminotransferase: N8J89_04610, N8J89_38660.
  2-Oxoglutarate => Succinyl-CoA. 2 Reduced ferredoxin + Succinyl-CoA + CO2 + 2 H+ <=> 2 Oxidized ferredoxin + 2-Oxoglutarate + CoA (R01197, EC 1.2.7.11, 1.2.7.3). Catalysed by 2-oxoglutarate/2-oxoacid ferredoxin oxidoreductase subunit alpha: N8J89_38780; 2-oxoglutarate/2-oxoacid ferredoxin oxidoreductase subunit beta: N8J89_38785.
  2-Oxoglutarate => Succinyl-CoA. 2-Oxoglutarate + CoA + NAD+ <=> Succinyl-CoA + CO2 + NADH + H+ (R08549, EC 1.2.1.105). Catalysed by dihydrolipoyl dehydrogenase: lpdA (N8J89_09150), lpdA (N8J89_23020); multifunctional 2-oxoglutarate metabolism enzyme: N8J89_05200.
  2-Oxoadipate => Glutaryl-CoA. 2-Oxoadipate + CoA + NAD+ <=> Glutaryl-CoA + CO2 + NADH + H+ (R01933, EC 1.2.1.-). Catalysed by dihydrolipoyl dehydrogenase: lpdA.
  2-Oxoadipate <=> L-2-Aminoadipate. L-2-Aminoadipate + 2-Oxoglutarate <=> 2-Oxoadipate + L-Glutamate (R01939, EC 2.6.1.39). Catalysed by 2-aminoadipate transaminase: N8J89_41640.
  Pyruvate => Acetyl-CoA. Pyruvate + CoA + NAD+ <=> Acetyl-CoA + CO2 + NADH + H+ (R00209, EC 1.2.1.104). Catalysed by pyruvate dehydrogenase E1 component: aceE (N8J89_08670); dihydrolipoyl dehydrogenase: lpdA; pyruvate dehydrogenase E2 component (dihydrolipoyllysine-residue acetyltransferase): sucB (N8J89_09145).
  Pyruvate => Acetyl-CoA. 2 Reduced ferredoxin + Acetyl-CoA + CO2 + 2 H+ <=> 2 Oxidized ferredoxin + Pyruvate + CoA (R01196, EC 1.2.7.11). Catalysed by 2-oxoglutarate/2-oxoacid ferredoxin oxidoreductase subunit alpha: N8J89_38780; 2-oxoglutarate/2-oxoacid ferredoxin oxidoreductase subunit beta: N8J89_38785.
  3-Methyl-2-oxobutanoic acid => 2-Methylpropanoyl-CoA. 3-Methyl-2-oxobutanoic acid + CoA + NAD+ <=> 2-Methylpropanoyl-CoA + CO2 + NADH + H+ (R01210, EC 1.2.1.25). Catalysed by 2-oxoisovalerate dehydrogenase E1 component subunit alpha: pdhA (N8J89_15875), pdhA (N8J89_30725), pdhA (N8J89_40930); 2-oxoisovalerate dehydrogenase E1 component subunit beta: N8J89_15880, N8J89_30730, N8J89_40935; dihydrolipoyl dehydrogenase: lpdA; 2-oxoisovalerate dehydrogenase E2 component (dihydrolipoyl transacylase): N8J89_15885, N8J89_30735, N8J89_40940; 2-oxoisovalerate dehydrogenase E1 component: N8J89_27065.
  2-Oxobutanoate <=> (S)-2-Aminobutanoate. (S)-2-Aminobutanoate + 2-Oxoglutarate <=> 2-Oxobutanoate + L-Glutamate (R10991, EC 2.6.1.42). Catalysed by branched-chain amino acid aminotransferase: N8J89_09185.
  (S)-3-Methyl-2-oxopentanoic acid => (S)-2-Methylbutanoyl-CoA. (S)-3-Methyl-2-oxopentanoic acid + CoA + NAD+ <=> (S)-2-Methylbutanoyl-CoA + CO2 + NADH + H+ (R03171, EC 1.2.1.25). Catalysed by 2-oxoisovalerate dehydrogenase E1 component subunit alpha: pdhA; 2-oxoisovalerate dehydrogenase E1 component subunit beta: N8J89_15880, N8J89_30730, N8J89_40935; dihydrolipoyl dehydrogenase: lpdA; 2-oxoisovalerate dehydrogenase E2 component (dihydrolipoyl transacylase): N8J89_15885, N8J89_30735, N8J89_40940; 2-oxoisovalerate dehydrogenase E1 component: N8J89_27065.
  Oxaloacetate <=> L-Aspartate. L-Aspartate + 2-Oxoglutarate <=> Oxaloacetate + L-Glutamate (R00355, EC 2.6.1.1). Catalysed by aspartate aminotransferase: N8J89_04610, N8J89_38660.
  alpha-Isopropylmalate => (2R,3S)-3-Isopropylmalate. (2R,3S)-3-Isopropylmalate <=> alpha-Isopropylmalate (R10170, EC 4.2.1.33). Catalysed by 3-isopropylmalate/(R)-2-methylmalate dehydratase large subunit: leuC; 3-isopropylmalate/(R)-2-methylmalate dehydratase small subunit: leuD.
  (2R,3S)-3-Isopropylmalate => 4-Methyl-2-oxopentanoate. (2R,3S)-3-Isopropylmalate + NAD+ <=> 4-Methyl-2-oxopentanoate + CO2 + NADH + H+ (R10052, EC 1.1.1.85). Catalysed by 3-isopropylmalate dehydrogenase: N8J89_34355.
  4-Methyl-2-oxopentanoate <=> L-Leucine. L-Leucine + 2-Oxoglutarate <=> 4-Methyl-2-oxopentanoate + L-Glutamate (R01090, EC 2.6.1.42). Catalysed by branched-chain amino acid aminotransferase: N8J89_09185.
  4-Methyl-2-oxopentanoate => 3-Methylbutanoyl-CoA. 4-Methyl-2-oxopentanoate + CoA + NAD+ <=> 3-Methylbutanoyl-CoA + CO2 + NADH + H+ (R01651, EC 1.2.1.25). Catalysed by 2-oxoisovalerate dehydrogenase E1 component subunit alpha: pdhA; 2-oxoisovalerate dehydrogenase E1 component subunit beta: N8J89_15880, N8J89_30730, N8J89_40935; dihydrolipoyl dehydrogenase: lpdA; 2-oxoisovalerate dehydrogenase E2 component (dihydrolipoyl transacylase): N8J89_15885, N8J89_30735, N8J89_40940; 2-oxoisovalerate dehydrogenase E1 component: N8J89_27065.
  L-Alanine <=> Pyruvate. L-Alanine + Glyoxylate <=> Pyruvate + Glycine (R00369, EC 2.6.1.44, 2.6.1.-). Catalysed by alanine-glyoxylate transaminase / serine-glyoxylate transaminase / serine-pyruvate transaminase: N8J89_28750; 2-aminoadipate transaminase: N8J89_41640.
  2-(2'-Methylthio)ethylmalic acid <=> 3-(2'-Methylthio)ethylmalic acid (R08620, EC 4.2.1.170). Catalysed by 3-isopropylmalate/(R)-2-methylmalate dehydratase large subunit: leuC.
  Links 2-Oxo-5-methylthiopentanoic acid and Homomethionine. 2-Oxo-5-methylthiopentanoic acid + L-Amino acid <=> Homomethionine + 2-Oxo acid (R08622, EC 2.6.1.-). Catalysed by branched-chain amino acid aminotransferase: N8J89_09185.
  2-(3'-Methylthio)propylmalic acid <=> 3-(3'-Methylthio)propylmalic acid (R08624, EC 4.2.1.170). Catalysed by 3-isopropylmalate/(R)-2-methylmalate dehydratase large subunit: leuC.
  Links 2-Oxo-6-methylthiohexanoic acid and Dihomomethionine. 2-Oxo-6-methylthiohexanoic acid + L-Amino acid <=> Dihomomethionine + 2-Oxo acid (R08626, EC 2.6.1.-). Catalysed by branched-chain amino acid aminotransferase: N8J89_09185.
  2-(4'-Methylthio)butylmalic acid <=> 3-(4'-Methylthio)butylmalic acid (R08628, EC 4.2.1.170). Catalysed by 3-isopropylmalate/(R)-2-methylmalate dehydratase large subunit: leuC.
  2-(5'-Methylthio)pentylmalic acid <=> 3-(5'-Methylthio)pentylmalic acid (R08634, EC 4.2.1.170). Catalysed by 3-isopropylmalate/(R)-2-methylmalate dehydratase large subunit: leuC.
  2-(6'-Methylthio)hexylmalic acid <=> 3-(6'-Methylthio)hexylmalic acid (R08641, EC 4.2.1.170). Catalysed by 3-isopropylmalate/(R)-2-methylmalate dehydratase large subunit: leuC.
  2-(7'-Methylthio)heptylmalic acid <=> 3-(7'-Methylthio)heptylmalic acid (R08645, EC 4.2.1.170). Catalysed by 3-isopropylmalate/(R)-2-methylmalate dehydratase large subunit: leuC.

## Modules complete in this genome
  Valine/isoleucine biosynthesis, pyruvate => valine / 2-oxobutanoate => isoleucine (M00019)
  Ornithine biosynthesis, glutamate => ornithine (M00028)
  Citrate cycle, first carbon oxidation, oxaloacetate => 2-oxoglutarate (M00010)
  Citrate cycle, second carbon oxidation, 2-oxoglutarate => oxaloacetate (M00011)
  Leucine biosynthesis, 2-oxoisovalerate => 2-oxoisocaproate (M00432)
  Pyruvate oxidation, pyruvate => acetyl-CoA (M00307)
